One subsystem of MIT1002_PriorityList_SEED_model (C-CoMP-STC/GEM-mit1002), a genome-scale metabolic model of Alteromonas macleodii: 9 reactions and 11 genes.
The model file names no subsystems; reactions are grouped by the subsystem or pathway that their identifiers have in BiGG, VMH, KEGG or MetaCyc, so a group may be only a fragment of its pathway.

1. 1,4-alpha-D-Glucan:orthophosphate alpha-D-glucosyltransferase, EC 2.4.1.1
   Phosphate + Starch <=> Glucose-1-phosphate + Amylose  (cytosol_0)
   Genes: MIT1002_01535 or MIT1002_01955

2. ATP alpha D glucose 1 phosphate adenylyltransferase, EC 2.7.7.27
   ATP + Glucose-1-phosphate => PPi + ADPglucose  (cytosol_0)
   Genes: MIT1002_00993 or MIT1002_01661

3. sucrose phosphate alpha D glucosyltransferase, EC 2.4.1.7
   Phosphate + Sucrose <=> D-Fructose + Glucose-1-phosphate  (cytosol_0)
   Genes: MIT1002_02507 or MIT1002_02230

4. D-Glucoside glucohydrolase, EC 3.2.1.21
   H2O + D-Glucoside <=> D-Glucose + ROH  (cytosol_0)
   Genes: MIT1002_03842 or MIT1002_03840 or MIT1002_04101

5. alpha,alpha-Trehalose glucohydrolase, EC 3.2.1.28
   H2O + TRHL <=> 2 D-Glucose  (cytosol_0)
   Genes: MIT1002_00353

6. cellobiose glucohydrolase, EC 3.2.1.21
   H2O + CELB => 2 beta-D-Glucose  (cytosol_0)
   Genes: MIT1002_03840 or MIT1002_03842 or MIT1002_04101

7. UDPglucuronate 4-epimerase, EC 5.1.3.6
   UDPglucuronate <=> UDPgalacturonate  (cytosol_0)
   Genes: MIT1002_02835

8. cellobiose glucohydrolase, EC 3.2.1.21, 3.2.1.74
   H2O + CELB => 2 D-Glucose  (cytosol_0)
   Genes: MIT1002_04101 or MIT1002_03840 or MIT1002_03842

9. cellobiose glucohydrolase, EC 3.2.1.21
   H2O + beta-Cellobiose => 2 beta-D-Glucose  (cytosol_0)
   Genes: MIT1002_03840 or MIT1002_03842 or MIT1002_04101

Subsystem: Starch and sucrose metabolism